# Biosynthesis of nucleotide sugars - Mannheimia glucosida
KEGG pathway mglu01250
Organism: Mannheimia glucosida (Prokaryotes > Bacteria > other Gammaproteobacteria > Mannheimia)
Derived from the reference map by orthology, which does not show that the pathway is active here.
Only part of this genome's gene assignments is listed here.
Class: Pathway map

## UDP-MurNAc biosynthesis, Fru-6P => UDP-MurNAc (module M00995, complete in this genome)
Step 1: D-Fructose 6-phosphate => D-Glucosamine 6-phosphate. L-Glutamine + D-Fructose 6-phosphate <=> L-Glutamate + D-Glucosamine 6-phosphate (R00768, EC 2.6.1.16). Catalysed by glutamine---fructose-6-phosphate transaminase (isomerizing): glmS (ACJ7Z2_03320).
Step 2: D-Glucosamine 6-phosphate => alpha-D-Glucosamine 1-phosphate. Reaction R02060.
Step 3: alpha-D-Glucosamine 1-phosphate => N-Acetyl-alpha-D-glucosamine 1-phosphate. Acetyl-CoA + alpha-D-Glucosamine 1-phosphate <=> CoA + N-Acetyl-alpha-D-glucosamine 1-phosphate (R05332, EC 2.3.1.157). Catalysed by bifunctional UDP-N-acetylglucosamine pyrophosphorylase / glucosamine-1-phosphate N-acetyltransferase: glmU (ACJ7Z2_07560).
Step 4: N-Acetyl-alpha-D-glucosamine 1-phosphate => UDP-N-acetyl-alpha-D-glucosamine. UTP + N-Acetyl-alpha-D-glucosamine 1-phosphate <=> Diphosphate + UDP-N-acetyl-alpha-D-glucosamine (R00416, EC 2.7.7.23). Catalysed by bifunctional UDP-N-acetylglucosamine pyrophosphorylase / glucosamine-1-phosphate N-acetyltransferase: glmU.
Step 5: UDP-N-acetyl-alpha-D-glucosamine => UDP-N-acetyl-3-(1-carboxyvinyl)-D-glucosamine. Phosphoenolpyruvate + UDP-N-acetyl-alpha-D-glucosamine <=> UDP-N-acetyl-3-(1-carboxyvinyl)-D-glucosamine + Orthophosphate (R00660, EC 2.5.1.7). Catalysed by UDP-N-acetylglucosamine 1-carboxyvinyltransferase: murA (ACJ7Z2_05170).
Step 6: UDP-N-acetyl-3-(1-carboxyvinyl)-D-glucosamine => UDP-N-acetylmuramate. Reaction R03191 or R03192.

## CMP-KDO biosynthesis, ribulose-5P => CMP-KDO (module M00063, partly present)
Step 1: D-Ribulose 5-phosphate => D-Arabinose 5-phosphate. Reaction R01530.
Step 2: D-Arabinose 5-phosphate => 3-Deoxy-D-manno-octulosonate 8-phosphate. Reaction R03254.
Step 3: 3-Deoxy-D-manno-octulosonate 8-phosphate => 3-Deoxy-D-manno-octulosonate. 3-Deoxy-D-manno-octulosonate 8-phosphate + H2O <=> 3-Deoxy-D-manno-octulosonate + Orthophosphate (R03350, EC 3.1.3.45). Catalysed by 3-deoxy-D-manno-octulosonate 8-phosphate phosphatase (KDO 8-P phosphatase): ACJ7Z2_00685.
Step 4: 3-Deoxy-D-manno-octulosonate => CMP-3-deoxy-D-manno-octulosonate. CTP + 3-Deoxy-D-manno-octulosonate <=> Diphosphate + CMP-3-deoxy-D-manno-octulosonate (R03351, EC 2.7.7.38). Catalysed by 3-deoxy-manno-octulosonate cytidylyltransferase (CMP-KDO synthetase): kdsB (ACJ7Z2_10850).

## Further reactions
- Sedoheptulose 7-phosphate <=> D-glycero-beta-D-manno-Heptose 7-phosphate (R05645, EC 5.3.1.28). Catalysed by D-sedoheptulose 7-phosphate isomerase: lpcA (ACJ7Z2_08730).
- ADP-D-glycero-beta-D-manno-heptose <=> ADP-L-glycero-beta-D-manno-heptose (R05176, EC 5.1.3.20). Catalysed by ADP-L-glycero-D-manno-heptose 6-epimerase: rfaD (ACJ7Z2_01740).
- Sedoheptulose 7-phosphate <=> D-glycero-alpha-D-manno-Heptose 7-phosphate (R09769, EC 5.3.1.28). Catalysed by D-sedoheptulose 7-phosphate isomerase: lpcA.
- alpha-D-Galactose => alpha-D-Galactose 1-phosphate. ATP + alpha-D-Galactose <=> ADP + alpha-D-Galactose 1-phosphate (R01092, EC 2.7.1.6). Catalysed by galactokinase: galK (ACJ7Z2_05835).
- UDP-glucose <=> UDP-alpha-D-galactose (R00291, EC 5.1.3.2). Catalysed by UDP-glucose 4-epimerase: galE (ACJ7Z2_05365).
- D-Glucose 1-phosphate => ADP-glucose. ATP + D-Glucose 1-phosphate <=> Diphosphate + ADP-glucose (R00948, EC 2.7.7.27). Catalysed by glucose-1-phosphate adenylyltransferase: glgC (ACJ7Z2_06880).

## Modules complete in this genome
- ADP-LDmanHep biosynthesis, sedoheptulose-7P => ADP-LDmanHep (M00064)
- UDP-Gal biosynthesis, Gal => UDP-Gal (M00554)
- UDP-GlcNAc biosynthesis, prokaryotes, Fru-6P => UDP-GlcNAc (M00909)
- UDP-MurNAc biosynthesis, Fru-6P => UDP-MurNAc (M00995)
- UDP-Galf biosynthesis, UDP-Glc => UDP-Galf (M01004)
